# Carbon metabolism - Pseudoalteromonas sp. SM9913
KEGG pathway psm01200
Organism: Pseudoalteromonas sp. SM9913 (Prokaryotes > Bacteria > other Gammaproteobacteria > Pseudoalteromonas)
The steps and any description are KEGG's general ones. This genome's genes are matched to them by orthology.
Class: Pathway map

Carbon metabolism is the most basic aspect of life. This map presents an overall view of central carbon metabolism, where the number of carbons is shown for each compound denoted by a circle, excluding a cofactor (CoA, CoM, THF, or THMPT) that is replaced by an asterisk. The map contains carbon utilization pathways of glycolysis (map00010), pentose phosphate pathway (map00030), and citrate cycle (map00020), and six known carbon fixation pathways (map00710 and map00720) as well as some pathways of methane metabolism (map00680). The six carbon fixation pathways are: (1) reductive pentose phosphate cycle (Calvin cycle) in plants and cyanobacteria that perform oxygenic photosynthesis, (2) reductive citrate cycle in photosynthetic green sulfur bacteria and some chemolithoautotrophs, (3) 3-hydroxypropionate bi-cycle in photosynthetic green nonsulfur bacteria, two variants of 4-hydroxybutyrate pathways in Crenarchaeota called (4) hydroxypropionate-hydroxybutyrate cycle and (5) dicarboxylate-hydroxybutyrate cycle, and (6) reductive acetyl-CoA pathway in methanogenic bacteria.

[Pentose phosphate pathway (Pentose phosphate cycle) (module M00004, complete in this genome)]
(1) beta-D-Glucose 6-phosphate => D-Glucono-1,5-lactone 6-phosphate. beta-D-Glucose 6-phosphate + NADP+ <=> D-Glucono-1,5-lactone 6-phosphate + NADPH + H+ (R02736, EC 1.1.1.363, 1.1.1.49). Catalysed by glucose-6-phosphate 1-dehydrogenase: zwf (PSM_A1887). Alternatively: beta-D-Glucose 6-phosphate + NAD+ <=> D-Glucono-1,5-lactone 6-phosphate + NADH + H+ (R10907, EC 1.1.1.363). Catalysed by glucose-6-phosphate 1-dehydrogenase: zwf.
(2) D-Glucono-1,5-lactone 6-phosphate => 6-Phospho-D-gluconate. D-Glucono-1,5-lactone 6-phosphate + H2O <=> 6-Phospho-D-gluconate (R02035, EC 3.1.1.31). Catalysed by 6-phosphogluconolactonase: agaI (PSM_A1886).
(3) 6-Phospho-D-gluconate => D-Ribulose 5-phosphate. 6-Phospho-D-gluconate + NADP+ <=> D-Ribulose 5-phosphate + CO2 + NADPH + H+ (R01528, EC 1.1.1.44). Catalysed by 6-phosphogluconate dehydrogenase: PSM_A1445. Alternatively: 6-Phospho-D-gluconate + NAD+ <=> D-Ribulose 5-phosphate + CO2 + NADH + H+ (R10221, EC 1.1.1.343). Catalysed by 6-phosphogluconate dehydrogenase: PSM_A1445.
(4) D-Ribulose 5-phosphate <=> D-Xylulose 5-phosphate (R01529, EC 5.1.3.1). Catalysed by ribulose-phosphate 3-epimerase: rpe (PSM_A0316).
(5) From the product of step 3: D-Ribulose 5-phosphate <=> D-Ribose 5-phosphate. D-Ribose 5-phosphate <=> D-Ribulose 5-phosphate (R01056, EC 5.3.1.6). Catalysed by ribose 5-phosphate isomerase A: rpiA (PSM_A2396).
(6) D-Ribose 5-phosphate + D-Xylulose 5-phosphate <=> Sedoheptulose 7-phosphate + D-Glyceraldehyde 3-phosphate. Sedoheptulose 7-phosphate + D-Glyceraldehyde 3-phosphate <=> D-Ribose 5-phosphate + D-Xylulose 5-phosphate (R01641, EC 2.2.1.1). Catalysed by transketolase: tktA (PSM_A2392).
(7) Sedoheptulose 7-phosphate + D-Glyceraldehyde 3-phosphate <=> D-Erythrose 4-phosphate + D-Fructose 6-phosphate (R08575, EC 2.2.1.2). Catalysed by transaldolase: talB (PSM_A2539).
(8) D-Erythrose 4-phosphate + D-Xylulose 5-phosphate <=> D-Fructose 6-phosphate + D-Glyceraldehyde 3-phosphate. D-Fructose 6-phosphate + D-Glyceraldehyde 3-phosphate <=> D-Erythrose 4-phosphate + D-Xylulose 5-phosphate (R01067, EC 2.2.1.1). Catalysed by transketolase: tktA.
(9) D-Fructose 6-phosphate <=> alpha-D-Glucose 6-phosphate. alpha-D-Glucose 6-phosphate <=> D-Fructose 6-phosphate (R13199, EC 5.3.1.9). Catalysed by glucose-6-phosphate isomerase: pgi (PSM_A1888).
(10) alpha-D-Glucose 6-phosphate <=> beta-D-Glucose 6-phosphate (R02739, EC 5.3.1.9). Catalysed by glucose-6-phosphate isomerase: pgi.

[Glycolysis (Embden-Meyerhof pathway), glucose => pyruvate (module M00001, complete in this genome)]
(1) alpha-D-Glucose => alpha-D-Glucose 6-phosphate. ATP + alpha-D-Glucose <=> ADP + alpha-D-Glucose 6-phosphate (R01786, EC 2.7.1.2). Catalysed by glucokinase: PSM_A1392.
(2) alpha-D-Glucose 6-phosphate <=> D-Fructose 6-phosphate. Reaction R13199 (pgi), as in step 9 of module M00004.
(3) D-Fructose 6-phosphate => D-Fructose 1,6-bisphosphate. ATP + D-Fructose 6-phosphate <=> ADP + D-Fructose 1,6-bisphosphate (R00756, EC 2.7.1.11). Catalysed by 6-phosphofructokinase 1: PSM_A1533.
(4) D-Fructose 1,6-bisphosphate <=> Glycerone phosphate + D-Glyceraldehyde 3-phosphate (R01068, EC 4.1.2.13). Catalysed by fructose-bisphosphate aldolase, class II: fbaA (PSM_A2465).
(5) Glycerone phosphate <=> D-Glyceraldehyde 3-phosphate. D-Glyceraldehyde 3-phosphate <=> Glycerone phosphate (R01015, EC 5.3.1.1). Catalysed by triosephosphate isomerase (TIM): tpiA (PSM_A2172).
(6) D-Glyceraldehyde 3-phosphate <=> 3-Phospho-D-glyceroyl phosphate. D-Glyceraldehyde 3-phosphate + Orthophosphate + NAD+ <=> 3-Phospho-D-glyceroyl phosphate + NADH + H+ (R01061, EC 1.2.1.12). Catalysed by glyceraldehyde 3-phosphate dehydrogenase (phosphorylating): gapA (PSM_A1145), PSM_A1396.
(7) 3-Phospho-D-glyceroyl phosphate <=> 3-Phospho-D-glycerate. ATP + 3-Phospho-D-glycerate <=> ADP + 3-Phospho-D-glyceroyl phosphate (R01512, EC 2.7.2.3). Catalysed by phosphoglycerate kinase: pgk (PSM_A2466).
(8) 3-Phospho-D-glycerate <=> 2-Phospho-D-glycerate. 2-Phospho-D-glycerate <=> 3-Phospho-D-glycerate (R01518, EC 5.4.2.11, 5.4.2.12). Catalysed by 2,3-bisphosphoglycerate-dependent phosphoglycerate mutase: PSM_A2178; 2,3-bisphosphoglycerate-independent phosphoglycerate mutase: gpmM (PSM_A2726).
(9) 2-Phospho-D-glycerate <=> Phosphoenolpyruvate. 2-Phospho-D-glycerate <=> Phosphoenolpyruvate + H2O (R00658, EC 4.2.1.11). Catalysed by enolase 1/2/3: eno (PSM_A2326).
(10) Phosphoenolpyruvate => Pyruvate. ATP + Pyruvate <=> ADP + Phosphoenolpyruvate (R00200, EC 2.7.1.40). Catalysed by pyruvate kinase: pykA (PSM_A1444).

[Citrate cycle (TCA cycle, Krebs cycle) (module M00009, complete in this genome)]
(1) Acetyl-CoA + Oxaloacetate <=> Citrate. Citrate + CoA <=> Acetyl-CoA + H2O + Oxaloacetate (R00351, EC 2.3.3.1, 2.3.3.5). Catalysed by citrate synthase: gltA (PSM_A1625); 2-methylcitrate synthase: prpC (PSM_A1292).
(2) Citrate => Isocitrate. Citrate <=> cis-Aconitate + H2O (R01325, EC 4.2.1.3). Catalysed by aconitate hydratase 2 / 2-methylisocitrate dehydratase: acnB (PSM_A0202), PSM_A1319; aconitate hydratase A / 2-methylisocitrate dehydratase: acnA (PSM_A0172). Then: Isocitrate <=> cis-Aconitate + H2O (R01900, EC 4.2.1.3). Catalysed by aconitate hydratase 2 / 2-methylisocitrate dehydratase: acnB, PSM_A1319; aconitate hydratase A / 2-methylisocitrate dehydratase: acnA. Alternatively: Citrate <=> Isocitrate (R01324, EC 4.2.1.3). Catalysed by aconitate hydratase 2 / 2-methylisocitrate dehydratase: acnB, PSM_A1319; aconitate hydratase A / 2-methylisocitrate dehydratase: acnA.
(3) Isocitrate => 2-Oxoglutarate. Isocitrate + NADP+ <=> Oxalosuccinate + NADPH + H+ (R01899, EC 1.1.1.42). Catalysed by isocitrate dehydrogenase: PSM_A1311, icd (PSM_A1689). Then: Oxalosuccinate <=> 2-Oxoglutarate + CO2 (R00268, EC 1.1.1.42). Catalysed by isocitrate dehydrogenase: PSM_A1311, icd. Alternatively: Isocitrate + NADP+ <=> 2-Oxoglutarate + CO2 + NADPH + H+ (R00267, EC 1.1.1.42). Catalysed by isocitrate dehydrogenase: PSM_A1311, icd. Alternatively: Isocitrate + NAD+ <=> 2-Oxoglutarate + CO2 + NADH + H+ (R00709, EC 1.1.1.41). Catalysed by isocitrate dehydrogenase (NAD+): PSM_B0541.
(4) 2-Oxoglutarate + Enzyme N6-(lipoyl)lysine => [Dihydrolipoyllysine-residue succinyltransferase] S-succinyldihydrolipoyllysine. 2-Oxoglutarate + Thiamin diphosphate <=> 3-Carboxy-1-hydroxypropyl-ThPP + CO2 (R00621, EC 1.2.4.2). Catalysed by 2-oxoglutarate dehydrogenase E1 component: kgd (PSM_A1619). Then: 3-Carboxy-1-hydroxypropyl-ThPP + Enzyme N6-(lipoyl)lysine <=> [Dihydrolipoyllysine-residue succinyltransferase] S-succinyldihydrolipoyllysine + Thiamin diphosphate (R03316, EC 1.2.4.2). Catalysed by 2-oxoglutarate dehydrogenase E1 component: kgd. Alternatively: 2-Oxoglutarate + Enzyme N6-(lipoyl)lysine <=> [Dihydrolipoyllysine-residue succinyltransferase] S-succinyldihydrolipoyllysine + CO2 (R01700, EC 1.2.4.2). Catalysed by 2-oxoglutarate dehydrogenase E1 component: kgd.
(5) [Dihydrolipoyllysine-residue succinyltransferase] S-succinyldihydrolipoyllysine => Succinyl-CoA + Enzyme N6-(dihydrolipoyl)lysine. Succinyl-CoA + Enzyme N6-(dihydrolipoyl)lysine <=> CoA + [Dihydrolipoyllysine-residue succinyltransferase] S-succinyldihydrolipoyllysine (R02570, EC 2.3.1.61). Catalysed by 2-oxoglutarate dehydrogenase E2 component (dihydrolipoamide succinyltransferase): sucB (PSM_A1618).
(6) Enzyme N6-(dihydrolipoyl)lysine => Enzyme N6-(lipoyl)lysine. Enzyme N6-(dihydrolipoyl)lysine + NAD+ <=> Enzyme N6-(lipoyl)lysine + NADH + H+ (R07618, EC 1.8.1.4). Catalysed by dihydrolipoyl dehydrogenase: PSM_A2304, lpd (PSM_A2702).
(7) Succinyl-CoA <=> Succinate. ATP + Succinate + CoA <=> ADP + Orthophosphate + Succinyl-CoA (R00405, EC 6.2.1.5). Catalysed by succinyl-CoA synthetase alpha subunit: sucD (PSM_A1616); succinyl-CoA synthetase beta subunit: sucC (PSM_A1617). Alternatively: Succinyl-CoA + Acetate <=> Acetyl-CoA + Succinate (R10343, EC 2.8.3.18). Catalysed by succinyl-CoA:acetate CoA-transferase: ygfH (PSM_A1168).
(8) Succinate <=> Fumarate. Quinone + Succinate <=> Hydroquinone + Fumarate (R02164, EC 1.3.5.1). Catalysed by succinate dehydrogenase flavoprotein subunit: sdhA (PSM_A1621); succinate dehydrogenase iron-sulfur subunit: sdhB (PSM_A1620); succinate dehydrogenase cytochrome b subunit: sdhC (PSM_A1624); succinate dehydrogenase membrane anchor subunit: sdhD (PSM_A1622).
(9) Fumarate <=> (S)-Malate. (S)-Malate <=> Fumarate + H2O (R01082, EC 4.2.1.2). Catalysed by fumarate hydratase, class I: fumB (PSM_A1859); fumarate hydratase, class II: fumC (PSM_A0050).
(10) (S)-Malate <=> Oxaloacetate. (S)-Malate + NAD+ <=> Oxaloacetate + NADH + H+ (R00342, EC 1.1.1.37). Catalysed by malate dehydrogenase: mdh (PSM_A2695).

[Methylcitrate cycle (module M00982, complete in this genome)]
(1) Oxaloacetate + Propanoyl-CoA <=> 2-Methylcitrate. 2-Methylcitrate + CoA <=> Propanoyl-CoA + Oxaloacetate + H2O (R00931, EC 2.3.3.5). Catalysed by 2-methylcitrate synthase: prpC.
(2) 2-Methylcitrate => 2-Methyl-trans-aconitate. 2-Methylcitrate <=> 2-Methyl-trans-aconitate + H2O (R11263, EC 4.2.1.117). Catalysed by 2-methylcitrate dehydratase (2-methyl-trans-aconitate forming): acnA (PSM_A1293).
(3) 2-Methyl-trans-aconitate <=> (Z)-But-2-ene-1,2,3-tricarboxylate (R11264, EC 5.3.3.-). Catalysed by 2-methylaconitate isomerase: PSM_A1294.
(4) (Z)-But-2-ene-1,2,3-tricarboxylate <=> (2S,3R)-3-Hydroxybutane-1,2,3-tricarboxylate. (2S,3R)-3-Hydroxybutane-1,2,3-tricarboxylate <=> (Z)-But-2-ene-1,2,3-tricarboxylate + H2O (R04425, EC 4.2.1.99). Catalysed by aconitate hydratase 2 / 2-methylisocitrate dehydratase: acnB, PSM_A1319; aconitate hydratase A / 2-methylisocitrate dehydratase: acnA.
(5) (2S,3R)-3-Hydroxybutane-1,2,3-tricarboxylate <=> Succinate. (2S,3R)-3-Hydroxybutane-1,2,3-tricarboxylate <=> Pyruvate + Succinate (R00409, EC 4.1.3.30). Catalysed by isocitrate/methylisocitrate lyase: aceA (PSM_B0064); methylisocitrate lyase: prpB (PSM_A1291).
(6) Succinate <=> Fumarate. Reaction R02164 (sdhA, sdhB, sdhC, sdhD), as in step 8 of module M00009.
(7) Fumarate <=> (S)-Malate. Reaction R01082 (fumB, fumC), as in step 9 of module M00009.
(8) (S)-Malate <=> Oxaloacetate. Reaction R00342 (mdh), as in step 10 of module M00009.

[Glyoxylate cycle (module M00012, complete in this genome)]
(1) Acetyl-CoA + Oxaloacetate <=> Citrate. Reaction R00351 (gltA, prpC), as in step 1 of module M00009.
(2) Citrate => cis-Aconitate. Reaction R01325 (acnB, PSM_A1319, acnA), as in step 2 of module M00009.
(3) cis-Aconitate => Isocitrate. Reaction R01900 (acnB, PSM_A1319, acnA), as in step 2 of module M00009.
(4) Isocitrate => Glyoxylate. Isocitrate <=> Succinate + Glyoxylate (R00479, EC 4.1.3.1). Catalysed by isocitrate/methylisocitrate lyase: aceA.
(5) Acetyl-CoA + Glyoxylate <=> (S)-Malate. (S)-Malate + CoA <=> Acetyl-CoA + H2O + Glyoxylate (R00472, EC 2.3.3.9). Catalysed by malate synthase: glcB (PSM_B0063).
(6) (S)-Malate <=> Oxaloacetate. Reaction R00342 (mdh), as in step 10 of module M00009.

[Entner-Doudoroff pathway, glucose-6P => glyceraldehyde-3P + pyruvate (module M00008, complete in this genome)]
(1) beta-D-Glucose 6-phosphate => D-Glucono-1,5-lactone 6-phosphate. Reaction R02736 (zwf), as in step 1 of module M00004.
(2) D-Glucono-1,5-lactone 6-phosphate => 6-Phospho-D-gluconate. Reaction R02035 (agaI), as in step 2 of module M00004.
(3) 6-Phospho-D-gluconate => 2-Dehydro-3-deoxy-6-phospho-D-gluconate. 6-Phospho-D-gluconate <=> 2-Dehydro-3-deoxy-6-phospho-D-gluconate + H2O (R02036, EC 4.2.1.12). Catalysed by phosphogluconate dehydratase: edd (PSM_A1394).
(4) 2-Dehydro-3-deoxy-6-phospho-D-gluconate <=> D-Glyceraldehyde 3-phosphate + Pyruvate (R05605, EC 4.1.2.14). Catalysed by 2-dehydro-3-deoxyphosphogluconate aldolase / (4S)-4-hydroxy-2-oxoglutarate aldolase: eda (PSM_A1395).

[Glycine cleavage system (module M00621, complete in this genome)]
(1) Glycine + Lipoylprotein <=> [Protein]-S8-aminomethyldihydrolipoyllysine + CO2 (R03425, EC 1.4.4.2). Catalysed by glycine cleavage system P protein (glycine dehydrogenase): gcvP (PSM_A0541).
(2) [Protein]-S8-aminomethyldihydrolipoyllysine + Tetrahydrofolate <=> Dihydrolipoylprotein + 5,10-Methylenetetrahydrofolate + Ammonia (R04125, EC 2.1.2.10). Catalysed by glycine cleavage system T protein (aminomethyltransferase): gcvT (PSM_A0539).
(3) Dihydrolipoylprotein => Lipoylprotein. Dihydrolipoylprotein + NAD+ <=> Lipoylprotein + NADH + H+ (R03815, EC 1.8.1.4). Catalysed by dihydrolipoyl dehydrogenase: PSM_A2304, lpd.
(4) From the substrate of step 2: Glycine + Tetrahydrofolate => Ammonia + 5,10-Methylenetetrahydrofolate. Glycine + Tetrahydrofolate + NAD+ <=> 5,10-Methylenetetrahydrofolate + Ammonia + CO2 + NADH + H+ (R01221, EC 1.4.1.27). Catalysed by glycine cleavage system P protein (glycine dehydrogenase): gcvP; dihydrolipoyl dehydrogenase: PSM_A2304, lpd; glycine cleavage system T protein (aminomethyltransferase): gcvT; glycine cleavage system H protein: gcvH (PSM_A0540).

[Serine biosynthesis, glycerate-3P => serine (module M00020, complete in this genome)]
(1) 3-Phospho-D-glycerate => 3-Phosphonooxypyruvate. 3-Phospho-D-glycerate + NAD+ <=> 3-Phosphonooxypyruvate + NADH + H+ (R01513, EC 1.1.1.95). Catalysed by D-3-phosphoglycerate dehydrogenase / 2-oxoglutarate reductase: serA (PSM_A2397).
(2) 3-Phosphonooxypyruvate => O-Phospho-L-serine. O-Phospho-L-serine + 2-Oxoglutarate <=> 3-Phosphonooxypyruvate + L-Glutamate (R04173, EC 2.6.1.52). Catalysed by phosphoserine aminotransferase: serC (PSM_A1465).
(3) O-Phospho-L-serine => L-Serine. O-Phospho-L-serine + H2O <=> L-Serine + Orthophosphate (R00582, EC 3.1.3.3). Catalysed by phosphoserine phosphatase: serB (PSM_A2401).

[Cysteine biosynthesis, serine => cysteine (module M00021, complete in this genome)]
(1) L-Serine => O-Acetyl-L-serine. L-Serine + Acetyl-CoA <=> O-Acetyl-L-serine + CoA (R00586, EC 2.3.1.30). Catalysed by serine O-acetyltransferase: PSM_A1268, cysE (PSM_A2415).
(2) O-Acetyl-L-serine + Hydrogen sulfide => L-Cysteine. O-Acetyl-L-serine + Hydrogen sulfide <=> L-Cysteine + Acetate (R00897, EC 2.5.1.47). Catalysed by cysteine synthase: cysK (PSM_A1131).

[Phosphate acetyltransferase-acetate kinase pathway, acetyl-CoA => acetate (module M00579, complete in this genome)]
(1) Acetyl-CoA <=> Acetyl phosphate. Acetyl-CoA + Orthophosphate <=> CoA + Acetyl phosphate (R00230, EC 2.3.1.8). Catalysed by phosphate acetyltransferase: PSM_A1358.
(2) Acetyl phosphate <=> Acetate. ATP + Acetate <=> ADP + Acetyl phosphate (R00315, EC 2.7.2.1). Catalysed by acetate kinase: PSM_A1359.

[Reductive pentose phosphate cycle (Calvin cycle) (module M00165, partly present)]
(1) CO2 + D-Ribulose 1,5-bisphosphate => 3-Phospho-D-glycerate. Reaction R00024. No gene is listed for this step.
(2) 3-Phospho-D-glycerate <=> 3-Phospho-D-glyceroyl phosphate. Reaction R01512 (pgk), as in step 7 of module M00001.
(3) 3-Phospho-D-glyceroyl phosphate <=> D-Glyceraldehyde 3-phosphate. Reaction R01061 (gapA, PSM_A1396), as in step 6 of module M00001.
(4) D-Glyceraldehyde 3-phosphate <=> Glycerone phosphate. Reaction R01015 (tpiA), as in step 5 of module M00001.
(5) D-Glyceraldehyde 3-phosphate + Glycerone phosphate <=> D-Fructose 1,6-bisphosphate. Reaction R01068 (fbaA), as in step 4 of module M00001.
(6) D-Fructose 1,6-bisphosphate => D-Fructose 6-phosphate. D-Fructose 1,6-bisphosphate + H2O <=> D-Fructose 6-phosphate + Orthophosphate (R00762, EC 3.1.3.11). Catalysed by fructose-1,6-bisphosphatase I: fbp (PSM_A0355).
(7) D-Fructose 6-phosphate + D-Glyceraldehyde 3-phosphate <=> D-Erythrose 4-phosphate + D-Xylulose 5-phosphate. Reaction R01067 (tktA), as in step 8 of module M00004.
(8) D-Erythrose 4-phosphate + Glycerone phosphate => Sedoheptulose 1,7-bisphosphate. Sedoheptulose 1,7-bisphosphate <=> Glycerone phosphate + D-Erythrose 4-phosphate (R01829, EC 4.1.2.13). Catalysed by fructose-bisphosphate aldolase, class II: fbaA.
(9) From the product of step 7: D-Erythrose 4-phosphate + D-Fructose 6-phosphate <=> Sedoheptulose 7-phosphate + D-Glyceraldehyde 3-phosphate. Reaction R08575 (talB), as in step 7 of module M00004.
(10) From the product of step 8: Sedoheptulose 1,7-bisphosphate => Sedoheptulose 7-phosphate. Reaction R01845. No gene is listed for this step.
(11) Sedoheptulose 7-phosphate + D-Glyceraldehyde 3-phosphate <=> D-Ribose 5-phosphate + D-Xylulose 5-phosphate. Reaction R01641 (tktA), as in step 6 of module M00004.
(12) D-Ribose 5-phosphate <=> D-Ribulose 5-phosphate. Reaction R01056 (rpiA), as in step 5 of module M00004.
(13) From the product of step 11: D-Xylulose 5-phosphate <=> D-Ribulose 5-phosphate. Reaction R01529 (rpe), as in step 4 of module M00004.
(14) D-Ribulose 5-phosphate => D-Ribulose 1,5-bisphosphate. ATP + D-Ribulose 5-phosphate <=> ADP + D-Ribulose 1,5-bisphosphate (R01523, EC 2.7.1.19). Catalysed by phosphoribulokinase: prkB (PSM_A0510).

[Formaldehyde assimilation, serine pathway (module M00346, partly present)]
(1) Glycine => L-Serine. 5,10-Methylenetetrahydrofolate + Glycine + H2O <=> Tetrahydrofolate + L-Serine (R00945, EC 2.1.2.1). Catalysed by glycine hydroxymethyltransferase: glyA (PSM_A0700).
(2) L-Serine => Hydroxypyruvate. Reaction R00588. No gene is listed for this step.
(3) Hydroxypyruvate => D-Glycerate. D-Glycerate + NAD+ <=> Hydroxypyruvate + NADH + H+ (R01388, EC 1.1.1.29). Catalysed by glycerate dehydrogenase: PSM_A2599.
(4) D-Glycerate => 2-Phospho-D-glycerate. Reaction R08572. No gene is listed for this step.
(5) 2-Phospho-D-glycerate <=> Phosphoenolpyruvate. Reaction R00658 (eno), as in step 9 of module M00001.
(6) Phosphoenolpyruvate => Oxaloacetate. Orthophosphate + Oxaloacetate <=> H2O + Phosphoenolpyruvate + CO2 (R00345, EC 4.1.1.31). Catalysed by phosphoenolpyruvate carboxylase: ppc (PSM_B0388).
(7) Oxaloacetate <=> (S)-Malate. Reaction R00342 (mdh), as in step 10 of module M00009.
(8) (S)-Malate => L-Malyl-CoA. Reaction R01256. No gene is listed for this step.
(9) L-Malyl-CoA <=> Glyoxylate. Reaction R00473. No gene is listed for this step.
(10) Glyoxylate => Glycine. Reaction R00588. No gene is listed for this step.

[Further reactions]
  Acetyl-CoA => Malonyl-CoA. ATP + Acetyl-CoA + HCO3- <=> ADP + Orthophosphate + Malonyl-CoA (R00742, EC 6.4.1.2). Catalysed by acetyl-CoA carboxylase, biotin carboxylase subunit: accC (PSM_A2825); acetyl-CoA carboxylase carboxyl transferase subunit alpha: accA (PSM_A2077); acetyl-CoA carboxylase carboxyl transferase subunit beta: accD (PSM_A2140); acetyl-CoA carboxylase biotin carboxyl carrier protein: accB (PSM_A2826).
  3-Hydroxypropionyl-CoA => Propenoyl-CoA. 3-Hydroxypropionyl-CoA <=> Propenoyl-CoA + H2O (R03045, EC 4.2.1.17). Catalysed by 3-hydroxyacyl-CoA dehydrogenase / enoyl-CoA hydratase / 3-hydroxybutyryl-CoA epimerase: fadJ (PSM_A1037); 3-hydroxyacyl-CoA dehydrogenase / enoyl-CoA hydratase / 3-hydroxybutyryl-CoA epimerase / enoyl-CoA isomerase: fadB (PSM_A0012).
  Crotonoyl-CoA <=> (S)-3-Hydroxybutanoyl-CoA. (S)-3-Hydroxybutanoyl-CoA <=> Crotonoyl-CoA + H2O (R03026, EC 4.2.1.17). Catalysed by 3-hydroxyacyl-CoA dehydrogenase / enoyl-CoA hydratase / 3-hydroxybutyryl-CoA epimerase: fadJ; 3-hydroxyacyl-CoA dehydrogenase / enoyl-CoA hydratase / 3-hydroxybutyryl-CoA epimerase / enoyl-CoA isomerase: fadB.
  (S)-3-Hydroxybutanoyl-CoA <=> Acetoacetyl-CoA. (S)-3-Hydroxybutanoyl-CoA + NAD+ <=> Acetoacetyl-CoA + NADH + H+ (R01975, EC 1.1.1.35). Catalysed by 3-hydroxyacyl-CoA dehydrogenase / enoyl-CoA hydratase / 3-hydroxybutyryl-CoA epimerase: fadJ; 3-hydroxyacyl-CoA dehydrogenase / enoyl-CoA hydratase / 3-hydroxybutyryl-CoA epimerase / enoyl-CoA isomerase: fadB.
  Acetoacetyl-CoA <=> Acetyl-CoA. 2 Acetyl-CoA <=> CoA + Acetoacetyl-CoA (R00238, EC 2.3.1.9). Catalysed by acetyl-CoA C-acetyltransferase: PSM_A1499, PSM_A1564.
  Pyruvate => Phosphoenolpyruvate. ATP + Pyruvate + H2O <=> AMP + Phosphoenolpyruvate + Orthophosphate (R00199, EC 2.7.9.2). Catalysed by pyruvate, water dikinase: ppsA (PSM_B0636).
  Hydrogen peroxide => Oxygen. 2 Hydrogen peroxide <=> Oxygen + 2 H2O (R00009, EC 1.11.1.6). Catalysed by catalase: PSM_A0558, PSM_B0566.
  D-Glycerate => 3-Phospho-D-glycerate. ATP + D-Glycerate <=> ADP + 3-Phospho-D-glycerate (R01514, EC 2.7.1.31). Catalysed by D-glycerate 3-kinase: PSM_B0462.
  (S)-Malate <=> Pyruvate. (S)-Malate + NAD+ <=> Pyruvate + CO2 + NADH + H+ (R00214, EC 1.1.1.38). Catalysed by malate dehydrogenase (oxaloacetate-decarboxylating): sfcA (PSM_A1540).
  Acetate => Acetyl-CoA. ATP + Acetate + CoA <=> AMP + Diphosphate + Acetyl-CoA (R00235, EC 6.2.1.1). Catalysed by acetyl-CoA synthetase: acs (PSM_A2364).
  10-Formyltetrahydrofolate => 5,10-Methenyltetrahydrofolate. 5,10-Methenyltetrahydrofolate + H2O <=> 10-Formyltetrahydrofolate + H+ (R01655, EC 3.5.4.9). Catalysed by methylenetetrahydrofolate dehydrogenase (NADP+) / methenyltetrahydrofolate cyclohydrolase: folD (PSM_A2126).
  5,10-Methenyltetrahydrofolate => 5,10-Methylenetetrahydrofolate. 5,10-Methylenetetrahydrofolate + NADP+ <=> 5,10-Methenyltetrahydrofolate + NADPH (R01220, EC 1.5.1.5). Catalysed by methylenetetrahydrofolate dehydrogenase (NADP+) / methenyltetrahydrofolate cyclohydrolase: folD.
  3-Oxopropanoate => Acetyl-CoA. 3-Oxopropanoate + CoA + NAD+ <=> Acetyl-CoA + CO2 + NADH + H+ (R00705, EC 1.2.1.18, 1.2.1.27). Catalysed by malonate-semialdehyde dehydrogenase (acetylating) / methylmalonate-semialdehyde dehydrogenase: PSM_A1500.
  3-Oxopropanoate => Acetyl-CoA. 3-Oxopropanoate + CoA + NADP+ <=> Acetyl-CoA + CO2 + NADPH + H+ (R00706, EC 1.2.1.18). Catalysed by malonate-semialdehyde dehydrogenase (acetylating) / methylmalonate-semialdehyde dehydrogenase: PSM_A1500.
  Oxaloacetate => Phosphoenolpyruvate. ATP + Oxaloacetate <=> ADP + Phosphoenolpyruvate + CO2 (R00341, EC 4.1.1.49). Catalysed by phosphoenolpyruvate carboxykinase (ATP): pck (PSM_A0722).
  (S)-Malate <=> Pyruvate + CO2. (S)-Malate + NADP+ <=> Pyruvate + CO2 + NADPH + H+ (R00216, EC 1.1.1.40). Catalysed by malate dehydrogenase (oxaloacetate-decarboxylating)(NADP+): maeB (PSM_A0300).
  D-Ribose 5-phosphate <=> 5-Phospho-alpha-D-ribose 1-diphosphate. ATP + D-Ribose 5-phosphate <=> AMP + 5-Phospho-alpha-D-ribose 1-diphosphate (R01049, EC 2.7.6.1). Catalysed by ribose-phosphate pyrophosphokinase: prs (PSM_A1974).
  Pyruvate => Acetyl-CoA. Pyruvate + CoA + NAD+ <=> Acetyl-CoA + CO2 + NADH + H+ (R00209, EC 1.2.1.104). Catalysed by pyruvate dehydrogenase E1 component: aceE (PSM_A2704); dihydrolipoyl dehydrogenase: PSM_A2304, lpd; pyruvate dehydrogenase E2 component (dihydrolipoyllysine-residue acetyltransferase): aceF (PSM_A2703).
  Crotonoyl-CoA => Butanoyl-CoA. Butanoyl-CoA + NAD+ <=> Crotonoyl-CoA + NADH + H+ (R01171, EC 1.3.1.44). Catalysed by enoyl-[acyl-carrier protein] reductase / trans-2-enoyl-CoA reductase (NAD+): PSM_A0844.
  2-Oxoglutarate => Succinyl-CoA. 2-Oxoglutarate + CoA + NAD+ <=> Succinyl-CoA + CO2 + NADH + H+ (R08549, EC 1.2.1.105). Catalysed by 2-oxoglutarate dehydrogenase E1 component: kgd; dihydrolipoyl dehydrogenase: PSM_A2304, lpd; 2-oxoglutarate dehydrogenase E2 component (dihydrolipoamide succinyltransferase): sucB.
  alpha-D-Glucose 6-phosphate <=> beta-D-Fructose 6-phosphate (R02740, EC 5.3.1.9). Catalysed by glucose-6-phosphate isomerase: pgi.
  L-Serine => Ammonia + Pyruvate. L-Serine <=> Pyruvate + Ammonia (R00220, EC 4.3.1.17, 4.3.1.19). Catalysed by L-serine dehydratase: sdaA (PSM_A1862); threonine dehydratase: ilvA (PSM_A0258).
  Formaldehyde => Formate. S-Formylglutathione + H2O <=> Formate + Glutathione (R00527, EC 3.1.2.12). Catalysed by S-formylglutathione hydrolase: PSM_A1421.
  Formaldehyde => Formate. S-(Hydroxymethyl)glutathione + NAD+ <=> S-Formylglutathione + NADH + H+ (R06983, EC 1.1.1.284). Catalysed by S-(hydroxymethyl)glutathione dehydrogenase / alcohol dehydrogenase: adhC (PSM_A1422).

[Modules complete in this genome]
  Serine biosynthesis, glycerate-3P => serine (M00020)
  Cysteine biosynthesis, serine => cysteine (M00021)
  Citrate cycle, first carbon oxidation, oxaloacetate => 2-oxoglutarate (M00010)
  Citrate cycle, second carbon oxidation, 2-oxoglutarate => oxaloacetate (M00011)
  Glyoxylate cycle (M00012)
  Glycolysis, core module involving three-carbon compounds (M00002)
  Pentose phosphate pathway (Pentose phosphate cycle) (M00004)
  PRPP biosynthesis, ribose-5P => PRPP (M00005)
  Pentose phosphate pathway, oxidative phase, glucose-6P => ribulose-5P (M00006)
  Glycolysis (Embden-Meyerhof pathway), glucose => pyruvate (M00001)
  Pentose phosphate pathway, non-oxidative phase, fructose-6P => ribose-5P (M00007)
  Entner-Doudoroff pathway, glucose-6P => glyceraldehyde-3P + pyruvate (M00008)
  Citrate cycle (TCA cycle, Krebs cycle) (M00009)
  Glycine cleavage system (M00621)
  Phosphate acetyltransferase-acetate kinase pathway, acetyl-CoA => acetate (M00579)
  CAM (Crassulacean acid metabolism), dark (M00168)
  Pyruvate oxidation, pyruvate => acetyl-CoA (M00307)
  Methylcitrate cycle (M00982)
